# Arginine biosynthesis - Mycobacteroides abscessus subsp. bolletii 50594
KEGG pathway mabb00220
Organism: Mycobacteroides abscessus subsp. bolletii 50594 (Prokaryotes > Bacteria > Actinomycetota > Mycobacteroides)
Genes are placed on KEGG's reference pathway by orthology. The organism may not use every step.
Class: Metabolism > Amino acid metabolism

[Ornithine-ammonia cycle (module M00978, complete in this genome)]
1) Ammonia => L-Glutamine. ATP + L-Glutamate + Ammonia <=> ADP + Orthophosphate + L-Glutamine (R00253, EC 6.3.1.2). Catalysed by glutamine synthetase: MASS_1908, MASS_1921.
2) L-Glutamine => Carbamoyl phosphate. 2 ATP + L-Glutamine + HCO3- + H2O <=> 2 ADP + Orthophosphate + L-Glutamate + Carbamoyl phosphate (R00575, EC 6.3.5.5). Catalysed by carbamoyl-phosphate synthase large subunit: MASS_2768; carbamoyl-phosphate synthase small subunit: MASS_2769.
3) Carbamoyl phosphate => L-Citrulline. Carbamoyl phosphate + L-Ornithine <=> Orthophosphate + L-Citrulline (R01398, EC 2.1.3.3). Catalysed by ornithine carbamoyltransferase: MASS_2264.
4) L-Citrulline => N-(L-Arginino)succinate. ATP + L-Citrulline + L-Aspartate <=> AMP + Diphosphate + N-(L-Arginino)succinate (R01954, EC 6.3.4.5). Catalysed by argininosuccinate synthase: MASS_2266.
5) N-(L-Arginino)succinate => L-Arginine. N-(L-Arginino)succinate <=> Fumarate + L-Arginine (R01086, EC 4.3.2.1). Catalysed by argininosuccinate lyase: MASS_2267.
6) L-Arginine => CO2 + Ammonia. L-Arginine + 2 H2O <=> L-Ornithine + CO2 + 2 Ammonia (R13308, EC 3.5.3.27). Catalysed by arginine dihydrolase: MASS_3852.

[Ornithine biosynthesis, glutamate => ornithine (module M00028, complete in this genome)]
1) L-Glutamate => N-Acetyl-L-glutamate. Acetyl-CoA + L-Glutamate <=> CoA + N-Acetyl-L-glutamate (R00259, EC 2.3.1.1). Catalysed by amino-acid N-acetyltransferase: MASS_3012; glutamate N-acetyltransferase / amino-acid N-acetyltransferase: argJ (MASS_2261); N-acetylglutamate synthase: MASS_4187.
2) N-Acetyl-L-glutamate => N-Acetyl-L-glutamate 5-phosphate. ATP + N-Acetyl-L-glutamate <=> ADP + N-Acetyl-L-glutamate 5-phosphate (R02649, EC 2.7.2.8). Catalysed by acetylglutamate kinase: MASS_2262.
3) N-Acetyl-L-glutamate 5-phosphate => N-Acetyl-L-glutamate 5-semialdehyde. N-Acetyl-L-glutamate 5-semialdehyde + Orthophosphate + NADP+ <=> N-Acetyl-L-glutamate 5-phosphate + NADPH + H+ (R03443, EC 1.2.1.38). Catalysed by N-acetyl-gamma-glutamyl-phosphate reductase: MASS_2260.
4) N-Acetyl-L-glutamate 5-semialdehyde => N-Acetylornithine. N-Acetylornithine + 2-Oxoglutarate <=> N-Acetyl-L-glutamate 5-semialdehyde + L-Glutamate (R02283, EC 2.6.1.11). Catalysed by acetylornithine/N-succinyldiaminopimelate aminotransferase: argD (MASS_2263).
5) N-Acetylornithine <=> L-Ornithine. N-Acetylornithine + L-Glutamate <=> L-Ornithine + N-Acetyl-L-glutamate (R02282, EC 2.3.1.35). Catalysed by glutamate N-acetyltransferase / amino-acid N-acetyltransferase: argJ.

[Further reactions]
  L-Glutamate <=> Ammonia. L-Glutamate + NAD+ + H2O <=> 2-Oxoglutarate + Ammonia + NADH + H+ (R00243, EC 1.4.1.2). Catalysed by glutamate dehydrogenase: MASS_1656.
  L-Glutamate <=> Ammonia. L-Glutamate + NADP+ + H2O <=> 2-Oxoglutarate + Ammonia + NADPH + H+ (R00248, EC 1.4.1.4). Catalysed by glutamate dehydrogenase (NADP+): MASS_3811.
  L-Arginine <=> L-Citrulline. L-Arginine + H2O <=> L-Citrulline + Ammonia (R00552, EC 3.5.3.6). Catalysed by arginine deiminase: MASS_1118.
  L-Glutamine => Ammonia. L-Glutamine + H2O <=> L-Glutamate + Ammonia (R00256, EC 3.5.1.2, 6.3.5.5). Catalysed by carbamoyl-phosphate synthase large subunit: MASS_2768; carbamoyl-phosphate synthase small subunit: MASS_2769; phosphoribosylformylglycinamidine synthase subunit PurQ / glutaminase: MASS_0669.
  Urea <=> Urea-1-carboxylate. ATP + Urea + HCO3- <=> ADP + Orthophosphate + Urea-1-carboxylate (R00774, EC 6.3.4.6). Catalysed by urea/guanidine carboxylase: MASS_4103.
  Urea-1-carboxylate => CO2. Urea-1-carboxylate + H2O <=> 2 CO2 + 2 Ammonia (R00005, EC 3.5.1.54). Catalysed by allophanate hydrolase: MASS_1653.
  Urea => Ammonia + HCO3-. Urea + 2 H2O <=> HCO3- + 2 Ammonia (R13420, EC 3.5.1.5). Catalysed by urease subunit alpha: MASS_2345; urease subunit beta: MASS_2344; urease subunit gamma: MASS_2343.
  2-Oxoglutarate => L-Glutamate. L-Alanine + 2-Oxoglutarate <=> Pyruvate + L-Glutamate (R00258, EC 2.6.1.2). Catalysed by alanine-synthesizing transaminase: MASS_4336.

[Modules complete in this genome]
  Ornithine biosynthesis, glutamate => ornithine (M00028)
  Arginine biosynthesis, ornithine => arginine (M00844)
  Ornithine-ammonia cycle (M00978)
